One subsystem of consensus_com (YunliEricHsieh/IMIC), a genome-scale metabolic model of an organism or community that the file does not name: 10026 reactions and 4836 genes (part 28 of 47).
The model file names no subsystems; reactions are grouped by the subsystem or pathway that their identifiers have in BiGG, VMH, KEGG or MetaCyc, so a group may be only a fragment of its pathway.

5696. MNXR157889_e12
   MNXM1093063 [extracellular space] + H2O [cytosol_12] + MNXM3 [cytosol_12] => MNXM40333 [cytosol_12] + MNXM9 [cytosol_12] + MNXM1093063 [cytosol_12]
   Genes: HLV32_RS01310 or HLV32_RS07300

5697. MNXR100448_e12
   Reduced glutathione [extracellular space] + H2O [cytosol_12] + MNXM3 [cytosol_12] => MNXM1 [cytosol_12] + MNXM40333 [cytosol_12] + MNXM9 [cytosol_12] + MNXM490899 [cytosol_12]

5698. MNXR100623_e12
   H2O [cytosol_12] + MNXM3 [cytosol_12] + MNXM1562 [cytosol_12] => Mercury charged 2 [extracellular space] + MNXM1 [cytosol_12] + MNXM40333 [cytosol_12] + MNXM9 [cytosol_12]
   Genes: HLV32_RS00170

5699. Mercury transport
   Mercury charged 2 [extracellular space] => Mercury charged 2 [cytosol_14]
   Genes: HLV39_RS08950

5700. Mercury (Hg+2) transport out via proton antiport (periplasm)
   Mercury charged 2 [cytosol_14] + H+ [extracellular space] => H+ [cytosol_14] + Mercury charged 2 [extracellular space]

5701. MNXR100625_e3
   Mercury charged 2 [extracellular space] => MNXM1562 [cytosol_3]

5702. MNXR100623_e3
   H2O [cytosol_3] + MNXM3 [cytosol_3] + MNXM1562 [cytosol_3] => Mercury charged 2 [extracellular space] + MNXM1 [cytosol_3] + MNXM9 [cytosol_3] + MNXM40333 [cytosol_3]
   Genes: HLX45_06945

5703. MNXR100625_e4
   Mercury charged 2 [extracellular space] => MNXM1562 [cytosol_4]
   Genes: HLX46_RS03045

5704. MNXR100623_e4
   H2O [cytosol_4] + MNXM3 [cytosol_4] + MNXM1562 [cytosol_4] => Mercury charged 2 [extracellular space] + MNXM1 [cytosol_4] + MNXM9 [cytosol_4] + MNXM40333 [cytosol_4]
   Genes: HLX46_RS08310

5705. MNXR100625_e6
   Mercury charged 2 [extracellular space] => MNXM1562 [cytosol_6]
   Genes: HLX48_RS02780

5706. MNXR100623_e6
   MNXM3 [cytosol_6] + H2O [cytosol_6] + MNXM1562 [cytosol_6] => Mercury charged 2 [extracellular space] + MNXM1 [cytosol_6] + MNXM40333 [cytosol_6] + MNXM9 [cytosol_6]
   Genes: HLX48_RS13800

5707. MNXR100625_e2
   Mercury charged 2 [extracellular space] => MNXM1562 [cytosol_2]
   Genes: HLX44_RS05955

5708. MNXR100624_e2
   H+ [extracellular space] + MNXM1562 [cytosol_2] => Mercury charged 2 [extracellular space] + MNXM1 [cytosol_2]

5709. MNXR100625_e1
   Mercury charged 2 [extracellular space] => MNXM1562 [cytosol_1]

5710. MNXR100623_e1
   H2O [cytosol_1] + MNXM3 [cytosol_1] + MNXM1562 [cytosol_1] => Mercury charged 2 [extracellular space] + MNXM1 [cytosol_1] + MNXM40333 [cytosol_1] + MNXM9 [cytosol_1]
   Genes: HLX43_11470

5711. MNXR100625_e12
   Mercury charged 2 [extracellular space] => MNXM1562 [cytosol_12]
   Genes: HLV32_RS11090 or HLV32_RS11700

5712. MNXR100625_e12_r
   MNXM1562 [cytosol_12] => Mercury charged 2 [extracellular space]
   Genes: HLV32_RS03670

5713. MNXR100625_e9
   Mercury charged 2 [extracellular space] => MNXM1562 [cytosol_9]
   Genes: HLX52_00260

5714. MNXR100624_e9
   H+ [extracellular space] + MNXM1562 [cytosol_9] => Mercury charged 2 [extracellular space] + MNXM1 [cytosol_9]
   Genes: HLX52_12745

5715. MNXR100625_e11
   Mercury charged 2 [extracellular space] => MNXM1562 [cytosol_11]
   Genes: HRD57_02915

5716. MNXR100623_e11
   H2O [cytosol_11] + MNXM3 [cytosol_11] + MNXM1562 [cytosol_11] => Mercury charged 2 [extracellular space] + MNXM1 [cytosol_11] + MNXM40333 [cytosol_11] + MNXM9 [cytosol_11]
   Genes: HRD57_05040

5717. MNXR100625_e11_r
   MNXM1562 [cytosol_11] => Mercury charged 2 [extracellular space]
   Genes: HRD57_02915

5718. MNXR100623_c9
   H2O [cytosol_9] + MNXM3 [cytosol_9] + MNXM1562 [cytosol_9] => Mercury charged 2 [extracellular space] + MNXM1 [cytosol_9] + MNXM9 [cytosol_9] + MNXM40333 [cytosol_9]
   Genes: HLX52_00290 or HLX52_00495

5719. MNXR100625_e9_r
   MNXM1562 [cytosol_9] => Mercury charged 2 [extracellular space]
   Genes: HLX52_00260

5720. MNXR100625_e1_r
   MNXM1562 [cytosol_1] => Mercury charged 2 [extracellular space]
   Genes: HLX43_09785

5721. MNXR100623_c2
   H2O [cytosol_2] + MNXM3 [cytosol_2] + MNXM1562 [cytosol_2] => Mercury charged 2 [extracellular space] + MNXM1 [cytosol_2] + MNXM40333 [cytosol_2] + MNXM9 [cytosol_2]
   Genes: HLX44_RS02510 or HLX44_RS06045

5722. MNXR100625_e2_r
   MNXM1562 [cytosol_2] => Mercury charged 2 [extracellular space]
   Genes: HLX44_RS05955

5723. MNXR100624_e6
   H+ [extracellular space] + MNXM1562 [cytosol_6] => Mercury charged 2 [extracellular space] + MNXM1 [cytosol_6]
   Genes: HLX48_RS11160

5724. MNXR100625_e6_r
   MNXM1562 [cytosol_6] => Mercury charged 2 [extracellular space]
   Genes: HLX48_RS02780

5725. MNXR100624_e4
   H+ [extracellular space] + MNXM1562 [cytosol_4] => Mercury charged 2 [extracellular space] + MNXM1 [cytosol_4]
   Genes: HLX46_RS10710

5726. MNXR100625_e4_r
   MNXM1562 [cytosol_4] => Mercury charged 2 [extracellular space]
   Genes: HLX46_RS03045

5727. MNXR100625_e3_r
   MNXM1562 [cytosol_3] => Mercury charged 2 [extracellular space]
   Genes: HLX45_06705

5728. Mercury (Hg+2) ABC transporter (periplasm)
   Mercury charged 2 [cytosol_14] + ATP [cytosol_14] + H2O [cytosol_14] => H+ [cytosol_14] + ADP [cytosol_14] + Phosphate [cytosol_14] + Mercury charged 2 [extracellular space]
   Genes: HLV39_RS08945

5729. Mercury transport
   Mercury charged 2 [cytosol_14] => Mercury charged 2 [extracellular space]
   Genes: HLV39_RS08950

5730. MNXR158241_e12
   MNXM1104899 [extracellular space] + H2O [cytosol_12] + MNXM3 [cytosol_12] => MNXM1 [cytosol_12] + MNXM40333 [cytosol_12] + MNXM9 [cytosol_12] + MNXM1104899 [cytosol_12]
   Genes: HLV32_RS03670

5731. MNXR191133_e12
   L-Leucine [extracellular space] + H2O [cytosol_12] + MNXM3 [cytosol_12] => MNXM1 [cytosol_12] + MNXM40333 [cytosol_12] + MNXM9 [cytosol_12] + MNXM1106762 [cytosol_12]
   Genes: HLV32_RS04395 or HLV32_RS08525 or HLV32_RS11940

5732. MNXR159494_e12
   MNXM1093318 [extracellular space] + H2O [cytosol_12] + MNXM3 [cytosol_12] => MNXM1 [cytosol_12] + MNXM40333 [cytosol_12] + MNXM9 [cytosol_12] + MNXM1093318 [cytosol_12]
   Genes: HLV32_RS01310 or HLV32_RS07300

5733. MNXR188341_e12
   Maltohexaose [extracellular space] + H2O [cytosol_12] + MNXM3 [cytosol_12] => MNXM1 [cytosol_12] + MNXM40333 [cytosol_12] + MNXM9 [cytosol_12] + MNXM1093344 [cytosol_12]
   Genes: HLV32_RS07310

5734. MNXR192409_c10_r
   Arsenite-e0 [extracellular space] => MNXM739272 [cytosol_10]
   Genes: HLX51_11245

5735. MNXR192409_c10
   MNXM739272 [cytosol_10] => Arsenite-e0 [extracellular space]
   Genes: HLX51_11245

5736. MNXR192409_c13_r
   Arsenite-e0 [extracellular space] => MNXM739272 [cytosol_13]
   Genes: HLV40_RS03390

5737. MNXR192409_c13
   MNXM739272 [cytosol_13] => Arsenite-e0 [extracellular space]
   Genes: HLV40_RS03390

5738. MNXR192409_c8_r
   Arsenite-e0 [extracellular space] => MNXM739272 [cytosol_8]
   Genes: HLX50_02800 or HLX50_12750

5739. MNXR192409_c8
   MNXM739272 [cytosol_8] => Arsenite-e0 [extracellular space]
   Genes: HLX50_02800 or HLX50_12750

5740. MNXR192409_c9_r
   Arsenite-e0 [extracellular space] => MNXM739272 [cytosol_9]
   Genes: HLX52_13200

5741. MNXR192409_c9
   MNXM739272 [cytosol_9] => Arsenite-e0 [extracellular space]
   Genes: HLX52_13200

5742. MNXR192409_c11_r
   Arsenite-e0 [extracellular space] => MNXM739272 [cytosol_11]
   Genes: HRD57_10035

5743. MNXR192409_c11
   MNXM739272 [cytosol_11] => Arsenite-e0 [extracellular space]
   Genes: HRD57_10035

5744. MNXR192407_c11
   H2O [cytosol_11] + MNXM3 [cytosol_11] + MNXM739272 [cytosol_11] => Arsenite-e0 [extracellular space] + MNXM1 [cytosol_11] + MNXM40333 [cytosol_11] + MNXM9 [cytosol_11]

5745. MNXR124004_c13
   H+ [extracellular space] + MNXM739272 [cytosol_13] => Arsenite-e0 [extracellular space] + MNXM1 [cytosol_13]
   Genes: HLV39_RS00345

5746. MNXR102142_c12
   H+ [extracellular space] + Octadecanoate (n-C18:0) [extracellular space] => MNXM1 [cytosol_12] + MNXM236 [cytosol_12]
   Genes: HLV40_RS10930

5747. MNXR191018_e10
   H+ [extracellular space] + Octadecanoate (n-C18:0) [extracellular space] + MNXM3 [cytosol_10] + MNXM727276 [cytosol_10] => MNXM1 [cytosol_10] + MNXM11 [cytosol_10] + MNXM728294 [cytosol_10] + MNXM1104352 [cytosol_10]
   Genes: HLX51_09190

5748. MNXR191018_e13
   H+ [extracellular space] + Octadecanoate (n-C18:0) [extracellular space] + MNXM3 [cytosol_13] + MNXM727276 [cytosol_13] => MNXM1 [cytosol_13] + MNXM11 [cytosol_13] + MNXM728294 [cytosol_13] + MNXM1104352 [cytosol_13]
   Genes: HLV40_RS03290

5749. MNXR102142_e13
   H+ [extracellular space] + Octadecanoate (n-C18:0) [extracellular space] => MNXM1 [cytosol_13] + MNXM236 [cytosol_13]
   Genes: HLV40_RS03305

5750. MNXR191018_e8
   H+ [extracellular space] + Octadecanoate (n-C18:0) [extracellular space] + MNXM3 [cytosol_8] + MNXM727276 [cytosol_8] => MNXM1 [cytosol_8] + MNXM11 [cytosol_8] + MNXM728294 [cytosol_8] + MNXM1104352 [cytosol_8]
   Genes: HLX50_03260 or HLX50_05145 or HLX50_20295

5751. MNXR102142_e8
   H+ [extracellular space] + Octadecanoate (n-C18:0) [extracellular space] => MNXM1 [cytosol_8] + MNXM236 [cytosol_8]
   Genes: HLX50_20280

5752. MNXR102142_e9
   H+ [extracellular space] + Octadecanoate (n-C18:0) [extracellular space] => MNXM1 [cytosol_9] + MNXM236 [cytosol_9]
   Genes: HLX52_05110

5753. MNXR102142_e11
   H+ [extracellular space] + Octadecanoate (n-C18:0) [extracellular space] => MNXM1 [cytosol_11] + MNXM236 [cytosol_11]

5754. MNXR101340_e13
   2 H+ [extracellular space] + D-Malate [extracellular space] => 2 MNXM1 [cytosol_13] + MNXM1608 [cytosol_13]

5755. MNXR101340_e8
   2 H+ [extracellular space] + D-Malate [extracellular space] => 2 MNXM1 [cytosol_8] + MNXM1608 [cytosol_8]

5756. MNXR95207_e10
   H+ [extracellular space] + MNXM729595 [extracellular space] => MNXM1 [cytosol_10] + MNXM729595 [cytosol_10]
   Genes: HLX51_03590

5757. MNXR95207_e13
   H+ [extracellular space] + MNXM729595 [extracellular space] => MNXM1 [cytosol_13] + MNXM729595 [cytosol_13]
   Genes: HLV40_RS09805

5758. MNXR95207_e8
   H+ [extracellular space] + MNXM729595 [extracellular space] => MNXM1 [cytosol_8] + MNXM729595 [cytosol_8]
   Genes: HLX50_23890

5759. MNXR96435_c10
   H2O [cytosol_10] + MNXM3 [cytosol_10] + MNXM128 [cytosol_10] => Calcium [extracellular space] + MNXM1 [cytosol_10] + MNXM40333 [cytosol_10] + MNXM9 [cytosol_10]
   Genes: HLX51_08935

5760. MNXR96437_e1
   H+ [extracellular space] + MNXM128 [cytosol_1] => Calcium [extracellular space] + MNXM1 [cytosol_1]
   Genes: HLX43_09605 or (HLX43_09605 and HLX43_09610) or (HLX43_09605 and HLX43_14745)

5761. MNXR96460_c1
   3 Sodium [extracellular space] + MNXM128 [cytosol_1] => Calcium [extracellular space] + 3 MNXM27 [cytosol_1]
   Genes: HLX43_07665

5762. MNXR146302_e10
   D-Ribose [extracellular space] + H2O [cytosol_10] + MNXM3 [cytosol_10] => MNXM1 [cytosol_10] + MNXM40333 [cytosol_10] + MNXM9 [cytosol_10] + MNXM1108051 [cytosol_10]
   Genes: HLX51_04955 or HLX51_05470 or HLX51_13735 or HLX51_13740

5763. MNXR104035_e10
   H2O [cytosol_10] + MNXM3 [cytosol_10] + MNXM1108051 [cytosol_10] => D-Ribose [extracellular space] + MNXM1 [cytosol_10] + MNXM40333 [cytosol_10] + MNXM9 [cytosol_10]
   Genes: HLX51_13735

5764. MNXR146302_e13
   D-Ribose [extracellular space] + MNXM3 [cytosol_13] + H2O [cytosol_13] => MNXM1 [cytosol_13] + MNXM40333 [cytosol_13] + MNXM9 [cytosol_13] + MNXM1108051 [cytosol_13]
   Genes: HLV40_RS04505 or HLV40_RS04510 or (HLV40_RS04505 and HLV40_RS04510) or (HLV40_RS04505 and HLV40_RS04645) or (HLV40_RS06020 and HLV40_RS10230) or (HLV40_RS01065 and HLV40_RS06020 and HLV40_RS10230)

5765. MNXR104035_e13
   MNXM3 [cytosol_13] + H2O [cytosol_13] + MNXM1108051 [cytosol_13] => D-Ribose [extracellular space] + MNXM1 [cytosol_13] + MNXM40333 [cytosol_13] + MNXM9 [cytosol_13]
   Genes: HLV40_RS04505 and HLV40_RS04645

5766. MNXR146302_e8
   D-Ribose [extracellular space] + H2O [cytosol_8] + MNXM3 [cytosol_8] => MNXM1 [cytosol_8] + MNXM9 [cytosol_8] + MNXM40333 [cytosol_8] + MNXM1108051 [cytosol_8]
   Genes: HLX50_19845 or HLX50_24020 or (HLX50_00395 and HLX50_24020)

5767. MNXR104036_e8_r
   MNXM1108051 [cytosol_8] => D-Ribose [extracellular space]

5768. MNXR104036_e8
   D-Ribose [extracellular space] => MNXM1108051 [cytosol_8]

5769. MNXR146302_e11
   D-Ribose [extracellular space] + H2O [cytosol_11] + MNXM3 [cytosol_11] => MNXM1 [cytosol_11] + MNXM40333 [cytosol_11] + MNXM9 [cytosol_11] + MNXM1108051 [cytosol_11]
   Genes: HRD57_00790 or HRD57_00800 or HRD57_08485 or HRD57_10060 or HRD57_04965 or (HRD57_00800 and HRD57_10060) or (HRD57_00800 and HRD57_10060 and HRD57_13090)

5770. MNXR104035_e11
   H2O [cytosol_11] + MNXM3 [cytosol_11] + MNXM1108051 [cytosol_11] => D-Ribose [extracellular space] + MNXM1 [cytosol_11] + MNXM40333 [cytosol_11] + MNXM9 [cytosol_11]
   Genes: HRD57_09640 or HRD57_09645 or (HRD57_00800 and HRD57_10060 and HRD57_13090)

5771. MNXR97135_e13
   H+ [extracellular space] + D-Alanine [extracellular space] => MNXM1 [cytosol_13] + MNXM1105731 [cytosol_13]
   Genes: HLV40_RS08885 or HLV40_RS15775

5772. MNXR97135_e9
   H+ [extracellular space] + D-Alanine [extracellular space] => MNXM1 [cytosol_9] + MNXM1105731 [cytosol_9]

5773. MNXR97135_e11
   H+ [extracellular space] + D-Alanine [extracellular space] => MNXM1 [cytosol_11] + MNXM1105731 [cytosol_11]

5774. MNXR96495_c5
   H2O [cytosol_5] + MNXM3 [cytosol_5] + MNXM733186 [cytosol_5] => Cadmium [extracellular space] + MNXM1 [cytosol_5] + MNXM9 [cytosol_5] + MNXM40333 [cytosol_5]
   Genes: HLX47_RS01530 or HLX47_RS04670 or HLX47_RS06120 or HLX47_RS06145 or HLX47_RS11690

5775. MNXR100334_e10
   H+ [extracellular space] + MNXM222 [extracellular space] => MNXM1 [cytosol_10] + MNXM222 [cytosol_10]
   Genes: HLX51_02950 or HLX51_03255

5776. export_MNXM222_10
   MNXM222 [cytosol_10] => MNXM222 [extracellular space]

5777. MNXR145095_e10
   Sodium [extracellular space] + MNXM222 [extracellular space] => MNXM27 [cytosol_10] + MNXM222 [cytosol_10]
   Genes: HLX51_09645

5778. MNXR100334_e13
   H+ [extracellular space] + MNXM222 [extracellular space] => MNXM1 [cytosol_13] + MNXM222 [cytosol_13]
   Genes: HLV40_RS13875

5779. export_MNXM222_13
   MNXM222 [cytosol_13] => MNXM222 [extracellular space]

5780. MNXR100334_e8
   H+ [extracellular space] + MNXM222 [extracellular space] => MNXM1 [cytosol_8] + MNXM222 [cytosol_8]
   Genes: HLX50_21400

5781. MNXR145095_e9
   Sodium [extracellular space] + MNXM222 [extracellular space] => MNXM27 [cytosol_9] + MNXM222 [cytosol_9]

5782. export_MNXM1108018_10
   MNXM1108018 [cytosol_10] => Hydrogen [extracellular space]

5783. export_MNXM1108018_12
   MNXM1108018 [cytosol_12] => Hydrogen [extracellular space]

5784. MNXR190642_e1
   D-Alanyl-D-alanine [extracellular space] + H2O [cytosol_1] + MNXM3 [cytosol_1] => MNXM1 [cytosol_1] + MNXM40333 [cytosol_1] + MNXM9 [cytosol_1] + MNXM1104679 [cytosol_1]
   Genes: HLX43_07045

5785. MNXR154531_e1
   MNXM1092537 [extracellular space] + H2O [cytosol_1] + MNXM3 [cytosol_1] => MNXM1 [cytosol_1] + MNXM40333 [cytosol_1] + MNXM9 [cytosol_1] + MNXM1092537 [cytosol_1]
   Genes: HLX43_01080

5786. MNXR154534_e1
   MNXM1092540 [extracellular space] + H2O [cytosol_1] + MNXM3 [cytosol_1] => MNXM1 [cytosol_1] + MNXM40333 [cytosol_1] + MNXM9 [cytosol_1] + MNXM1092540 [cytosol_1]
   Genes: HLX43_01080

5787. MNXR154539_e1
   MNXM1092538 [extracellular space] + H2O [cytosol_1] + MNXM3 [cytosol_1] => MNXM1 [cytosol_1] + MNXM40333 [cytosol_1] + MNXM9 [cytosol_1] + MNXM1092538 [cytosol_1]
   Genes: HLX43_01080

5788. MNXR154541_e1
   MNXM1092539 [extracellular space] + H2O [cytosol_1] + MNXM3 [cytosol_1] => MNXM1 [cytosol_1] + MNXM40333 [cytosol_1] + MNXM9 [cytosol_1] + MNXM1092539 [cytosol_1]
   Genes: HLX43_03345 or HLX43_07455 or HLX43_10670

5789. MNXR154547_e1
   MNXM1092536 [extracellular space] + H2O [cytosol_1] + MNXM3 [cytosol_1] => MNXM1 [cytosol_1] + MNXM40333 [cytosol_1] + MNXM9 [cytosol_1] + MNXM1092536 [cytosol_1]
   Genes: HLX43_00265 or HLX43_03370 or HLX43_03375 or HLX43_12765

5790. MNXR153116_e1
   butanesulfonate [extracellular space] + H2O [cytosol_1] + MNXM3 [cytosol_1] => MNXM1 [cytosol_1] + MNXM40333 [cytosol_1] + MNXM9 [cytosol_1] + MNXM730561 [cytosol_1]
   Genes: HLX43_11335

5791. MNXR153115_e1
   MNXM730562 [extracellular space] + H2O [cytosol_1] + MNXM3 [cytosol_1] => MNXM1 [cytosol_1] + MNXM40333 [cytosol_1] + MNXM9 [cytosol_1] + MNXM730562 [cytosol_1]

5792. MNXR155042_e1
   MNXM726951 [extracellular space] + H2O [cytosol_1] + MNXM3 [cytosol_1] => MNXM1 [cytosol_1] + MNXM40333 [cytosol_1] + MNXM9 [cytosol_1] + MNXM726951 [cytosol_1]
   Genes: HLX43_06050 or HLX43_09910 or HLX43_14900

5793. MNXR96656_e1
   Cys Gly [extracellular space] + H2O [cytosol_1] + MNXM3 [cytosol_1] => MNXM1 [cytosol_1] + MNXM40333 [cytosol_1] + MNXM9 [cytosol_1] + MNXM683 [cytosol_1]
   Genes: HLX43_02700 or HLX43_10960 or (HLX43_00265 and HLX43_07885) or (HLX43_04240 and HLX43_14525 and HLX43_14530 and HLX43_14535)

5794. MNXR96706_e1
   Choline sulfate [extracellular space] + H2O [cytosol_1] + MNXM3 [cytosol_1] => MNXM1 [cytosol_1] + MNXM40333 [cytosol_1] + MNXM9 [cytosol_1] + MNXM1547 [cytosol_1]
   Genes: HLX43_00140 or HLX43_14125 or HLX43_15090

5795. MNXR97146_e1
   MNXM529 [extracellular space] + H2O [cytosol_1] + MNXM3 [cytosol_1] => MNXM1 [cytosol_1] + MNXM40333 [cytosol_1] + MNXM9 [cytosol_1] + MNXM529 [cytosol_1]

5796. MNXR97467_e1
   Ala L asp L [extracellular space] + H2O [cytosol_1] + MNXM3 [cytosol_1] => MNXM1 [cytosol_1] + MNXM40333 [cytosol_1] + MNXM9 [cytosol_1] + MNXM40494 [cytosol_1]
   Genes: HLX43_01080 or (HLX43_05645 and HLX43_05650 and HLX43_09550 and HLX43_09555)

5797. MNXR97468_e1
   Gly glu L C7H11N2O5 [extracellular space] + H2O [cytosol_1] + MNXM3 [cytosol_1] => MNXM1 [cytosol_1] + MNXM40333 [cytosol_1] + MNXM9 [cytosol_1] + MNXM8667 [cytosol_1]
   Genes: HLX43_01080 or (HLX43_05645 and HLX43_05650 and HLX43_09550 and HLX43_09555)

5798. MNXR97470_e1
   Met L ala L C8H16N2O3S [extracellular space] + H2O [cytosol_1] + MNXM3 [cytosol_1] => MNXM1 [cytosol_1] + MNXM40333 [cytosol_1] + MNXM9 [cytosol_1] + MNXM8868 [cytosol_1]
   Genes: HLX43_01080 or (HLX43_05645 and HLX43_05650 and HLX43_09550 and HLX43_09555)

5799. MNXR152138_e1
   Gly asp L C6H9N2O5 [extracellular space] + H2O [cytosol_1] + MNXM3 [cytosol_1] => MNXM1 [cytosol_1] + MNXM40333 [cytosol_1] + MNXM9 [cytosol_1] + MNXM731368 [cytosol_1]
   Genes: HLX43_01080 or (HLX43_05645 and HLX43_05650 and HLX43_09550 and HLX43_09555)

5800. MNXR97472_e1
   Gly pro L C7H12N2O3 [extracellular space] + H2O [cytosol_1] + MNXM3 [cytosol_1] => MNXM1 [cytosol_1] + MNXM40333 [cytosol_1] + MNXM9 [cytosol_1] + MNXM8670 [cytosol_1]
   Genes: HLX43_01080 or (HLX43_05645 and HLX43_05650 and HLX43_09550 and HLX43_09555)

5801. MNXR97474_e1
   Ala L glu L C8H13N2O5 [extracellular space] + H2O [cytosol_1] + MNXM3 [cytosol_1] => MNXM1 [cytosol_1] + MNXM40333 [cytosol_1] + MNXM9 [cytosol_1] + MNXM8263 [cytosol_1]
   Genes: HLX43_01080 or (HLX43_05645 and HLX43_05650 and HLX43_09550 and HLX43_09555)

5802. MNXR97479_e1
   Gly asn L C6H11N3O4 [extracellular space] + H2O [cytosol_1] + MNXM3 [cytosol_1] => MNXM1 [cytosol_1] + MNXM40333 [cytosol_1] + MNXM9 [cytosol_1] + MNXM8664 [cytosol_1]
   Genes: HLX43_13010

5803. MNXR153396_e1
   Deoxyribose [extracellular space] + H2O [cytosol_1] + MNXM3 [cytosol_1] => MNXM1 [cytosol_1] + MNXM40333 [cytosol_1] + MNXM9 [cytosol_1] + MNXM731178 [cytosol_1]
   Genes: HLX43_03420 or HLX43_10380

5804. MNXR97977_e1
   ethanesulfonate [extracellular space] + H2O [cytosol_1] + MNXM3 [cytosol_1] => MNXM1 [cytosol_1] + MNXM40333 [cytosol_1] + MNXM9 [cytosol_1] + MNXM7343 [cytosol_1]
   Genes: none (spontaneous)

5805. MNXR190998_e1
   H+ [extracellular space] + Decanoate (n-C10:0) [extracellular space] + MNXM3 [cytosol_1] + MNXM727276 [cytosol_1] => MNXM1 [cytosol_1] + MNXM11 [cytosol_1] + MNXM728294 [cytosol_1] + MNXM1092836 [cytosol_1]
   Genes: HLX43_03580 or HLX43_08455 or HLX43_11040

5806. MNXR191002_e1
   H+ [extracellular space] + Dodecanoate (n-C12:0) [extracellular space] + MNXM3 [cytosol_1] + MNXM727276 [cytosol_1] => MNXM1 [cytosol_1] + MNXM11 [cytosol_1] + MNXM728294 [cytosol_1] + MNXM1104435 [cytosol_1]
   Genes: HLX43_07665 or HLX43_10595 or HLX43_15105

5807. MNXR99149_e1
   H+ [extracellular space] + Tetradecenoate (n-C14:1) [extracellular space] + MNXM3 [cytosol_1] + MNXM727276 [cytosol_1] => MNXM1 [cytosol_1] + MNXM11 [cytosol_1] + MNXM728294 [cytosol_1] + MNXM2290 [cytosol_1]
   Genes: HLX43_07665 or HLX43_10595 or HLX43_15105

5808. MNXR191014_e1
   H+ [extracellular space] + Hexadecenoate (n-C16:1) [extracellular space] + MNXM3 [cytosol_1] + MNXM727276 [cytosol_1] => MNXM1 [cytosol_1] + MNXM11 [cytosol_1] + MNXM728294 [cytosol_1] + MNXM1106135 [cytosol_1]
   Genes: HLX43_03580 or HLX43_08455 or HLX43_11040

5809. MNXR123407_e1
   H+ [extracellular space] + Octadecenoate (n-C18:1) [extracellular space] + MNXM3 [cytosol_1] + MNXM727276 [cytosol_1] => MNXM1 [cytosol_1] + MNXM11 [cytosol_1] + MNXM728294 [cytosol_1] + MNXM1105956 [cytosol_1]

5810. MNXR99202_e1
   H+ [extracellular space] + 3-Methylbutanoic acid [extracellular space] + MNXM3 [cytosol_1] + MNXM727276 [cytosol_1] => MNXM1 [cytosol_1] + MNXM11 [cytosol_1] + MNXM728294 [cytosol_1] + MNXM1104535 [cytosol_1]

5811. MNXR99204_e1
   H+ [extracellular space] + Hexanoate (n-C6:0) [extracellular space] + MNXM3 [cytosol_1] + MNXM727276 [cytosol_1] => MNXM1 [cytosol_1] + MNXM11 [cytosol_1] + MNXM728294 [cytosol_1] + MNXM1103616 [cytosol_1]
   Genes: HLX43_03580 or HLX43_08455 or HLX43_11040

5812. MNXR191039_e1
   H+ [extracellular space] + Octanoate (n-C8:0) [extracellular space] + MNXM3 [cytosol_1] + MNXM727276 [cytosol_1] => MNXM1 [cytosol_1] + MNXM11 [cytosol_1] + MNXM728294 [cytosol_1] + MNXM1093479 [cytosol_1]
   Genes: HLX43_04630

5813. MNXR99525_e1
   Iron (Fe3+) [extracellular space] + H2O [cytosol_1] + MNXM3 [cytosol_1] => MNXM1 [cytosol_1] + MNXM40333 [cytosol_1] + MNXM9 [cytosol_1] + MNXM726712 [cytosol_1]
   Genes: HLX43_03880

5814. MNXR104853_e12
   Thymine [extracellular space] => MNXM386 [cytosol_12]
   Genes: HLV32_RS10800 or HLV32_RS10955

5815. MNXR104853_e12_r
   MNXM386 [cytosol_12] => Thymine [extracellular space]
   Genes: HLV32_RS02925

5816. MNXR104853_e13
   Thymine [extracellular space] => MNXM386 [cytosol_13]
   Genes: HLV40_RS12960

5817. MNXR104853_e13_r
   MNXM386 [cytosol_13] => Thymine [extracellular space]
   Genes: HLV40_RS12960

5818. MNXR104853_e8
   Thymine [extracellular space] => MNXM386 [cytosol_8]
   Genes: HLX50_22570

5819. MNXR104853_e8_r
   MNXM386 [cytosol_8] => Thymine [extracellular space]
   Genes: HLX50_22570

5820. MNXR104853_e9
   Thymine [extracellular space] => MNXM386 [cytosol_9]
   Genes: HLX52_13700

5821. MNXR104853_e9_r
   MNXM386 [cytosol_9] => Thymine [extracellular space]
   Genes: HLX52_13700

5822. MNXR153275_c1
   H+ [extracellular space] + MNXM736618 [cytosol_1] => chromate [extracellular space] + MNXM1 [cytosol_1]
   Genes: HLX43_09585 or HLX43_09775 or HLX43_11880

5823. MNXR188886_e12
   H+ [extracellular space] + Sucrose [extracellular space] => MNXM1 [cytosol_12] + MNXM1104180 [cytosol_12]

5824. MNXR146497_e12
   Sucrose [extracellular space] + MNXM73 [cytosol_12] => MNXM23 [cytosol_12] + MNXM725918 [cytosol_12]
   Genes: HLV32_RS03345

5825. MNXR188886_e11
   H+ [extracellular space] + Sucrose [extracellular space] => MNXM1 [cytosol_11] + MNXM1104180 [cytosol_11]
   Genes: HRD57_08485

5826. MNXR144617_c1
   H+ [extracellular space] + crotonobetaine-e0 [extracellular space] => MNXM1 [cytosol_1] + MNXM724515 [cytosol_1]
   Genes: HLX43_01085 or HLX43_02055

5827. MNXR144545_c12
   crotonobetaine-e0 [extracellular space] + H2O [cytosol_12] + MNXM3 [cytosol_12] => MNXM1 [cytosol_12] + MNXM40333 [cytosol_12] + MNXM9 [cytosol_12] + MNXM724515 [cytosol_12]
   Genes: HLV40_RS08905 and HLV40_RS10825

5828. MNXR144545_c13
   crotonobetaine-e0 [extracellular space] + MNXM3 [cytosol_13] + H2O [cytosol_13] => MNXM1 [cytosol_13] + MNXM40333 [cytosol_13] + MNXM9 [cytosol_13] + MNXM724515 [cytosol_13]
   Genes: HLV39_RS09500

5829. MNXR144545_c11
   crotonobetaine-e0 [extracellular space] + H2O [cytosol_11] + MNXM3 [cytosol_11] => MNXM1 [cytosol_11] + MNXM40333 [cytosol_11] + MNXM9 [cytosol_11] + MNXM724515 [cytosol_11]
   Genes: HLV32_RS06760 and HLV32_RS11370 and HLV32_RS11000 and HLV32_RS10995

5830. MNXR101994_c1
   H+ [extracellular space] + MNXM732398 [cytosol_1] => Nitrate [extracellular space] + MNXM1 [cytosol_1]
   Genes: HLX43_03320

5831. MNXR101993_c1
   H+ [extracellular space] + Nitrate [extracellular space] => MNXM1 [cytosol_1] + MNXM732398 [cytosol_1]
   Genes: HLX43_04055

5832. MNXR101993_c12
   H+ [extracellular space] + Nitrate [extracellular space] => MNXM1 [cytosol_12] + MNXM732398 [cytosol_12]
   Genes: HLV40_RS13015 and HLV40_RS09675 or HLV40_RS01225

5833. MNXR137933_c12
   3 H+ [extracellular space] + MNXM732398 [cytosol_12] + MNXM11247 [cytosol_12] => H2O [cytosol_12] + MNXM107 [cytosol_12] + MNXM11246 [cytosol_12]
   Genes: HLV40_RS03345 and HLV40_RS08085

5834. MNXR101991_e10
   Nitrate [extracellular space] + H2O [cytosol_10] + MNXM3 [cytosol_10] => MNXM1 [cytosol_10] + MNXM40333 [cytosol_10] + MNXM9 [cytosol_10] + MNXM732398 [cytosol_10]
   Genes: HLX51_08300 or HLX51_08295

5835. MNXR101991_e13
   Nitrate [extracellular space] + MNXM3 [cytosol_13] + H2O [cytosol_13] => MNXM1 [cytosol_13] + MNXM40333 [cytosol_13] + MNXM9 [cytosol_13] + MNXM732398 [cytosol_13]
   Genes: HLV40_RS07375 and HLV40_RS07380

5836. MNXR101994_c13
   H+ [extracellular space] + MNXM732398 [cytosol_13] => Nitrate [extracellular space] + MNXM1 [cytosol_13]
   Genes: HLV40_RS10360 or HLV40_RS10735

5837. MNXR101992_e13
   Nitrate [extracellular space] => MNXM732398 [cytosol_13]
   Genes: HLV40_RS10735

5838. MNXR101992_e13_r
   MNXM732398 [cytosol_13] => Nitrate [extracellular space]
   Genes: HLV40_RS10735

5839. MNXR101993_e13
   H+ [extracellular space] + Nitrate [extracellular space] => MNXM1 [cytosol_13] + MNXM732398 [cytosol_13]
   Genes: HLV40_RS10365

5840. MNXR101991_e8
   Nitrate [extracellular space] + H2O [cytosol_8] + MNXM3 [cytosol_8] => MNXM1 [cytosol_8] + MNXM9 [cytosol_8] + MNXM40333 [cytosol_8] + MNXM732398 [cytosol_8]
   Genes: HLX50_23165

5841. MNXR101993_e8
   H+ [extracellular space] + Nitrate [extracellular space] => MNXM1 [cytosol_8] + MNXM732398 [cytosol_8]
   Genes: HLX50_05245

5842. MNXR101993_c9
   H+ [extracellular space] + Nitrate [extracellular space] => MNXM1 [cytosol_9] + MNXM732398 [cytosol_9]
   Genes: HLX52_03050

5843. MNXR105277_c5
   H2O [cytosol_5] + MNXM3 [cytosol_5] + MNXM729215 [cytosol_5] => Zinc [extracellular space] + MNXM1 [cytosol_5] + MNXM9 [cytosol_5] + MNXM40333 [cytosol_5]
   Genes: HLX47_RS09860 or HLX47_RS09865

5844. MNXR95498_e5
   MNXM1692 [extracellular space] + H2O [cytosol_5] + MNXM3 [cytosol_5] => MNXM1 [cytosol_5] + MNXM9 [cytosol_5] + MNXM40333 [cytosol_5] + MNXM1692 [cytosol_5]

5845. MNXR154531_e5
   MNXM1092537 [extracellular space] + H2O [cytosol_5] + MNXM3 [cytosol_5] => MNXM1 [cytosol_5] + MNXM9 [cytosol_5] + MNXM40333 [cytosol_5] + MNXM1092537 [cytosol_5]
   Genes: HLX47_RS00625

5846. MNXR154534_e5
   MNXM1092540 [extracellular space] + H2O [cytosol_5] + MNXM3 [cytosol_5] => MNXM1 [cytosol_5] + MNXM9 [cytosol_5] + MNXM40333 [cytosol_5] + MNXM1092540 [cytosol_5]
   Genes: HLX47_RS00625

5847. MNXR154539_e5
   MNXM1092538 [extracellular space] + H2O [cytosol_5] + MNXM3 [cytosol_5] => MNXM1 [cytosol_5] + MNXM9 [cytosol_5] + MNXM40333 [cytosol_5] + MNXM1092538 [cytosol_5]
   Genes: HLX47_RS09735 or HLX47_RS12450

5848. MNXR154541_e5
   MNXM1092539 [extracellular space] + H2O [cytosol_5] + MNXM3 [cytosol_5] => MNXM1 [cytosol_5] + MNXM9 [cytosol_5] + MNXM40333 [cytosol_5] + MNXM1092539 [cytosol_5]

5849. MNXR154547_e5
   MNXM1092536 [extracellular space] + H2O [cytosol_5] + MNXM3 [cytosol_5] => MNXM1 [cytosol_5] + MNXM9 [cytosol_5] + MNXM40333 [cytosol_5] + MNXM1092536 [cytosol_5]
   Genes: HLX47_RS04270

5850. MNXR96656_e5
   Cys Gly [extracellular space] + H2O [cytosol_5] + MNXM3 [cytosol_5] => MNXM1 [cytosol_5] + MNXM9 [cytosol_5] + MNXM40333 [cytosol_5] + MNXM683 [cytosol_5]

5851. MNXR96706_e5
   Choline sulfate [extracellular space] + H2O [cytosol_5] + MNXM3 [cytosol_5] => MNXM1 [cytosol_5] + MNXM9 [cytosol_5] + MNXM40333 [cytosol_5] + MNXM1547 [cytosol_5]
   Genes: HLX47_RS03390 or HLX47_RS11175

5852. MNXR97467_e5
   Ala L asp L [extracellular space] + H2O [cytosol_5] + MNXM3 [cytosol_5] => MNXM1 [cytosol_5] + MNXM9 [cytosol_5] + MNXM40333 [cytosol_5] + MNXM40494 [cytosol_5]
   Genes: HLX47_RS00625

5853. MNXR97468_e5
   Gly glu L C7H11N2O5 [extracellular space] + H2O [cytosol_5] + MNXM3 [cytosol_5] => MNXM1 [cytosol_5] + MNXM9 [cytosol_5] + MNXM40333 [cytosol_5] + MNXM8667 [cytosol_5]
   Genes: HLX47_RS00625

5854. MNXR97470_e5
   Met L ala L C8H16N2O3S [extracellular space] + H2O [cytosol_5] + MNXM3 [cytosol_5] => MNXM1 [cytosol_5] + MNXM9 [cytosol_5] + MNXM40333 [cytosol_5] + MNXM8868 [cytosol_5]
   Genes: HLX47_RS00625

5855. MNXR152138_e5
   Gly asp L C6H9N2O5 [extracellular space] + H2O [cytosol_5] + MNXM3 [cytosol_5] => MNXM1 [cytosol_5] + MNXM9 [cytosol_5] + MNXM40333 [cytosol_5] + MNXM731368 [cytosol_5]
   Genes: HLX47_RS00625

5856. MNXR97472_e5
   Gly pro L C7H12N2O3 [extracellular space] + H2O [cytosol_5] + MNXM3 [cytosol_5] => MNXM1 [cytosol_5] + MNXM9 [cytosol_5] + MNXM40333 [cytosol_5] + MNXM8670 [cytosol_5]
   Genes: HLX47_RS00625

5857. MNXR97474_e5
   Ala L glu L C8H13N2O5 [extracellular space] + H2O [cytosol_5] + MNXM3 [cytosol_5] => MNXM1 [cytosol_5] + MNXM9 [cytosol_5] + MNXM40333 [cytosol_5] + MNXM8263 [cytosol_5]
   Genes: HLX47_RS02200

5858. MNXR97479_e5
   Gly asn L C6H11N3O4 [extracellular space] + H2O [cytosol_5] + MNXM3 [cytosol_5] => MNXM1 [cytosol_5] + MNXM9 [cytosol_5] + MNXM40333 [cytosol_5] + MNXM8664 [cytosol_5]

5859. MNXR153396_e5
   Deoxyribose [extracellular space] + H2O [cytosol_5] + MNXM3 [cytosol_5] => MNXM1 [cytosol_5] + MNXM9 [cytosol_5] + MNXM40333 [cytosol_5] + MNXM731178 [cytosol_5]
   Genes: HLX47_RS12135

5860. MNXR99149_e5
   H+ [extracellular space] + Tetradecenoate (n-C14:1) [extracellular space] + MNXM3 [cytosol_5] + MNXM727276 [cytosol_5] => MNXM1 [cytosol_5] + MNXM11 [cytosol_5] + MNXM728294 [cytosol_5] + MNXM2290 [cytosol_5]
   Genes: HLX47_RS01360 or HLX47_RS06920

5861. MNXR191014_e5
   H+ [extracellular space] + Hexadecenoate (n-C16:1) [extracellular space] + MNXM3 [cytosol_5] + MNXM727276 [cytosol_5] => MNXM1 [cytosol_5] + MNXM11 [cytosol_5] + MNXM728294 [cytosol_5] + MNXM1106135 [cytosol_5]

5862. MNXR99525_e5
   Iron (Fe3+) [extracellular space] + H2O [cytosol_5] + MNXM3 [cytosol_5] => MNXM1 [cytosol_5] + MNXM9 [cytosol_5] + MNXM40333 [cytosol_5] + MNXM726712 [cytosol_5]

5863. MNXR99542_e5
   H2O [cytosol_5] + MNXM3 [cytosol_5] + MNXM883 [cytosol_5] => Enterochelin [extracellular space] + MNXM1 [cytosol_5] + MNXM9 [cytosol_5] + MNXM40333 [cytosol_5]

5864. MNXR99546_e5
   Fe-enterobactin [extracellular space] + H2O [cytosol_5] + MNXM3 [cytosol_5] => MNXM1 [cytosol_5] + MNXM9 [cytosol_5] + MNXM40333 [cytosol_5] + MNXM730707 [cytosol_5]
   Genes: HLX47_RS11855

5865. MNXR99873_e5
   MNXM367 [extracellular space] + H2O [cytosol_5] + MNXM3 [cytosol_5] => MNXM1 [cytosol_5] + MNXM9 [cytosol_5] + MNXM40333 [cytosol_5] + MNXM367 [cytosol_5]
   Genes: HLX47_RS12810 or (HLX47_RS12820 and HLX47_RS12810)

5866. MNXR153695_e5
   Sn-Glycero-3-phosphoethanolamine [extracellular space] + H2O [cytosol_5] + MNXM3 [cytosol_5] => MNXM1 [cytosol_5] + MNXM9 [cytosol_5] + MNXM40333 [cytosol_5] + MNXM1106082 [cytosol_5]
   Genes: HLX47_RS12810 or (HLX47_RS12820 and HLX47_RS12810)

5867. MNXR99885_e5
   Glycerophosphoglycerol [extracellular space] + H2O [cytosol_5] + MNXM3 [cytosol_5] => MNXM1 [cytosol_5] + MNXM9 [cytosol_5] + MNXM40333 [cytosol_5] + MNXM1106891 [cytosol_5]
   Genes: HLX47_RS06000

5868. MNXR99887_e5
   MNXM1517 [extracellular space] + H2O [cytosol_5] + MNXM3 [cytosol_5] => MNXM1 [cytosol_5] + MNXM9 [cytosol_5] + MNXM40333 [cytosol_5] + MNXM1517 [cytosol_5]
   Genes: none (spontaneous)

5869. MNXR100236_e5
   D-Glucose [extracellular space] + H2O [cytosol_5] + MNXM3 [cytosol_5] => MNXM1 [cytosol_5] + MNXM9 [cytosol_5] + MNXM40333 [cytosol_5] + MNXM1137670 [cytosol_5]
   Genes: HLX47_RS00770

5870. MNXR157862_e5
   MNXM1093058 [extracellular space] + H2O [cytosol_5] + MNXM3 [cytosol_5] => MNXM9 [cytosol_5] + MNXM40333 [cytosol_5] + MNXM1093058 [cytosol_5]
   Genes: HLX47_RS00625

5871. MNXR157865_e5
   MNXM1093059 [extracellular space] + H2O [cytosol_5] + MNXM3 [cytosol_5] => MNXM1 [cytosol_5] + MNXM9 [cytosol_5] + MNXM40333 [cytosol_5] + MNXM1093059 [cytosol_5]
   Genes: HLX47_RS00625

5872. MNXR157867_e5
   MNXM1093069 [extracellular space] + H2O [cytosol_5] + MNXM3 [cytosol_5] => MNXM1 [cytosol_5] + MNXM9 [cytosol_5] + MNXM40333 [cytosol_5] + MNXM1093069 [cytosol_5]
   Genes: HLX47_RS02845

5873. MNXR157873_e5
   MNXM1093060 [extracellular space] + H2O [cytosol_5] + MNXM3 [cytosol_5] => MNXM9 [cytosol_5] + MNXM40333 [cytosol_5] + MNXM1093060 [cytosol_5]
   Genes: HLX47_RS13640

5874. MNXR157879_e5
   MNXM1093061 [extracellular space] + H2O [cytosol_5] + MNXM3 [cytosol_5] => MNXM1 [cytosol_5] + MNXM9 [cytosol_5] + MNXM40333 [cytosol_5] + MNXM1093061 [cytosol_5]
   Genes: HLX47_RS02050 or HLX47_RS06590 or HLX47_RS07230 or HLX47_RS09505

5875. MNXR157883_e5
   MNXM1093062 [extracellular space] + H2O [cytosol_5] + MNXM3 [cytosol_5] => MNXM9 [cytosol_5] + MNXM40333 [cytosol_5] + MNXM1093062 [cytosol_5]
   Genes: HLX47_RS00625

5876. MNXR157889_e5
   MNXM1093063 [extracellular space] + H2O [cytosol_5] + MNXM3 [cytosol_5] => MNXM9 [cytosol_5] + MNXM40333 [cytosol_5] + MNXM1093063 [cytosol_5]
   Genes: HLX47_RS04270

5877. export_MNXM1108018_1
   MNXM1108018 [cytosol_1] => Hydrogen [extracellular space]

5878. MNXR99620_e5
   MNXM39 [cytosol_5] => Formate [extracellular space]
   Genes: HLX47_RS00755

5879. export_MNXM39_5
   MNXM39 [cytosol_5] => Formate [extracellular space]

5880. export_MNXM291_13
   MNXM291 [cytosol_13] => Oxalate [extracellular space]

5881. export_MNXM291_10
   MNXM291 [cytosol_10] => Oxalate [extracellular space]

5882. export_MNXM39_2
   MNXM39 [cytosol_2] => Formate [extracellular space]

5883. MNXR96370_e1
   Benzoate [extracellular space] => MNXM217 [cytosol_1]
   Genes: HLX43_06815

5884. MNXR96370_e1_r
   MNXM217 [cytosol_1] => Benzoate [extracellular space]
   Genes: none (spontaneous)

5885. MNXR154936_e1
   2 H+ [extracellular space] + Benzoate [extracellular space] => 2 MNXM1 [cytosol_1] + MNXM217 [cytosol_1]
   Genes: HLX43_10310

5886. MNXR96370_e10
   Benzoate [extracellular space] => MNXM217 [cytosol_10]
   Genes: none (spontaneous)

5887. MNXR96370_e10_r
   MNXM217 [cytosol_10] => Benzoate [extracellular space]
   Genes: none (spontaneous)

5888. MNXR96371_e10
   H+ [extracellular space] + Benzoate [extracellular space] => MNXM1 [cytosol_10] + MNXM217 [cytosol_10]
   Genes: HLX51_03750

5889. MNXR96370_e13
   Benzoate [extracellular space] => MNXM217 [cytosol_13]
   Genes: none (spontaneous)

5890. MNXR96370_e13_r
   MNXM217 [cytosol_13] => Benzoate [extracellular space]
   Genes: none (spontaneous)

5891. MNXR96371_e13
   H+ [extracellular space] + Benzoate [extracellular space] => MNXM1 [cytosol_13] + MNXM217 [cytosol_13]

5892. MNXR96370_e8
   Benzoate [extracellular space] => MNXM217 [cytosol_8]
   Genes: none (spontaneous)

5893. MNXR96370_e8_r
   MNXM217 [cytosol_8] => Benzoate [extracellular space]
   Genes: none (spontaneous)

5894. MNXR96371_e8
   H+ [extracellular space] + Benzoate [extracellular space] => MNXM1 [cytosol_8] + MNXM217 [cytosol_8]

5895. MNXR96370_e9
   Benzoate [extracellular space] => MNXM217 [cytosol_9]
   Genes: none (spontaneous)

5896. MNXR96370_e9_r
   MNXM217 [cytosol_9] => Benzoate [extracellular space]
   Genes: none (spontaneous)

5897. MNXR96371_e9
   H+ [extracellular space] + Benzoate [extracellular space] => MNXM1 [cytosol_9] + MNXM217 [cytosol_9]

5898. MNXR96370_e11
   Benzoate [extracellular space] => MNXM217 [cytosol_11]
   Genes: none (spontaneous)

5899. MNXR96370_e11_r
   MNXM217 [cytosol_11] => Benzoate [extracellular space]
   Genes: none (spontaneous)

5900. D-glucose transport via ABC system
   ATP [cytosol_14] + H2O [cytosol_14] + D-Glucose [extracellular space] => H+ [cytosol_14] + D-Glucose [cytosol_14] + ADP [cytosol_14] + Phosphate [cytosol_14]
   Genes: HLV39_RS06285 or HLV39_RS06290 or (HLV39_RS06290 and HLV39_RS06295)

5901. D-glucose transport via PEP:Pyr PTS
   Phosphoenolpyruvate [cytosol_14] + D-Glucose [extracellular space] => D-Glucose 6-phosphate [cytosol_14] + Pyruvate [cytosol_14]
   Genes: HLV39_RS07400 and HLV39_RS14360

5902. MNXR100236_e3
   D-Glucose [extracellular space] + H2O [cytosol_3] + MNXM3 [cytosol_3] => MNXM1 [cytosol_3] + MNXM9 [cytosol_3] + MNXM40333 [cytosol_3] + MNXM1137670 [cytosol_3]
   Genes: HLX45_13725

5903. MNXR188131_e3
   D-Glucose [extracellular space] + MNXM73 [cytosol_3] => MNXM23 [cytosol_3] + MNXM1105858 [cytosol_3]
   Genes: HLX45_14715

5904. MNXR100238_e3
   H+ [extracellular space] + D-Glucose [extracellular space] => MNXM1 [cytosol_3] + MNXM1137670 [cytosol_3]
   Genes: HLX45_07125 or HLX45_09415 or HLX45_09695 or HLX45_13215 or (HLX45_13210 and HLX45_13215)

5905. MNXR100236_e7
   D-Glucose [extracellular space] + H2O [cytosol_7] + MNXM3 [cytosol_7] => MNXM1 [cytosol_7] + MNXM9 [cytosol_7] + MNXM40333 [cytosol_7] + MNXM1137670 [cytosol_7]
   Genes: HLX49_RS06270 or (HLX49_RS06275 and HLX49_RS07925)

5906. MNXR188131_e7
   D-Glucose [extracellular space] + MNXM73 [cytosol_7] => MNXM23 [cytosol_7] + MNXM1105858 [cytosol_7]
   Genes: HLX49_RS08825 or HLX49_RS12505 or (HLX49_RS01010 and HLX49_RS06935 and HLX49_RS07090) or (HLX49_RS00735 and HLX49_RS01010 and HLX49_RS07090 and HLX49_RS16390) or (HLX49_RS01010 and HLX49_RS07090 and HLX49_RS09185 and HLX49_RS16390)

5907. MNXR100238_c7
   H+ [extracellular space] + D-Glucose [extracellular space] => MNXM1 [cytosol_7] + MNXM1137670 [cytosol_7]

5908. MNXR100236_e4
   D-Glucose [extracellular space] + H2O [cytosol_4] + MNXM3 [cytosol_4] => MNXM1 [cytosol_4] + MNXM9 [cytosol_4] + MNXM40333 [cytosol_4] + MNXM1137670 [cytosol_4]
   Genes: HLX46_RS09020 or (HLX46_RS09020 and HLX46_RS09425) or (HLX46_RS01845 and HLX46_RS01850 and HLX46_RS09425 and HLX46_RS11920)

Subsystem: Transport